765963.4 (emmamglass/PATHGENN): Exchange and demand reactions
Organism: Helicobacter pylori PeCan4
54 reactions.

Boundary reactions, extracellular, both ways: Citrulline; PAN; Mg; L-Methionine; K+; Nitrate; D-Fructose; L-Tyrosine; Oxalate; L-Cysteine; Riboflavin; L-Leucine; Folate; Fe2+; BIOT; Oxaloacetate; Adenosine; 2-Oxoglutarate; Pyridoxol; L-Asparagine; Guanosine; L-Valine; N2; L-Histidine; Mn2+; Deoxycytidine; Co2+; Na+; L-Phenylalanine; L-Tryptophan; Citrate; L-Threonine; L-Proline; Ca2+; L-Alanine; Thiamin; Tetrathionate; Nicotinamide; Phosphate; Cl-; H+; H2O; methymenaquinol 7; Nitrite; L-Arginine; L-Aspartate; L-Glutamine; L-Glutamate; Glycine; L-Isoleucine; L-Lysine; L-Serine; D-Glucose.
Boundary reactions, cytosol, leaves the system: Biomass.